SRR9205538.asm1 (Gibbons-Lab/2021_microbiome_course_data): Glutamate metabolism
Organism: an organism or community that the file does not name
8 reactions and 10 genes.
The model file names no subsystems; reactions are grouped by the subsystem or pathway that their identifiers have in BiGG, VMH, KEGG or MetaCyc, so a group may be only a fragment of its pathway.

reaction | equation | compartment | EC | gene rule | PMID
GLUN: Glutaminase | L-Glutamine + H2O → L-Glutamate + Ammonium | cytosol | 1.4.1.13, 1.4.7.1, 3.5.1.2, 3.5.1.38, 4.3.3.6, 6.3.4.2, 6.3.5.2, 6.3.5.4, 6.3.5.5 | k141_10_8 or k141_1_19 or k141_27_152 or k141_35_43 or k141_35_44 | -
GLUDC: Glutamate Decarboxylase | L-Glutamate + H+ → 4-Aminobutanoate + CO2 | cytosol | 4.1.1.15 | k141_27_114 | -
GLUDxi: Glutamate dehydrogenase  NAD | L-Glutamate + H2O + Nicotinamide adenine dinucleotide ⇌ 2-Oxoglutarate + H+ + Nicotinamide adenine dinucleotide - reduced + Ammonium | cytosol | 1.4.1.2, 1.4.1.3, 1.4.1.4 | k141_11_37 | -
GLUDy: Glutamate dehydrogenase (NADP) | L-Glutamate + H2O + Nicotinamide adenine dinucleotide phosphate ⇌ 2-Oxoglutarate + H+ + Nicotinamide adenine dinucleotide phosphate - reduced + Ammonium | cytosol | 1.4.1.13, 1.4.1.3, 1.4.1.4 | k141_10_8 or k141_11_37 or k141_35_212 | -
GLUSx: Glutamate synthase  NADH2 | 2-Oxoglutarate + L-Glutamine + H+ + Nicotinamide adenine dinucleotide - reduced → 2 L-Glutamate + Nicotinamide adenine dinucleotide | cytosol | 1.4.1.14 | k141_10_8 or k141_35_157 | -
GLUSy: Glutamate synthase (NADPH) | 2-Oxoglutarate + L-Glutamine + H+ + Nicotinamide adenine dinucleotide phosphate - reduced → 2 L-Glutamate + Nicotinamide adenine dinucleotide phosphate | cytosol | 1.4.1.13 | k141_10_8 or k141_35_157 | -
GLUNpp: Glutaminase | L-Glutamine + H2O → L-Glutamate + Ammonium | periplasm | 1.4.1.13, 1.4.7.1, 3.5.1.2, 3.5.1.38, 4.3.3.6, 6.3.4.2, 6.3.5.2, 6.3.5.4, 6.3.5.5 | k141_60_116 | -
UDPACGLP: UDP N acetylglucosamine diphosphorylase | N-Acetyl-D-glucosamine 1-phosphate + H+ + UTP ⇌ Diphosphate + UDP-N-acetyl-D-galactosamine | cytosol | 2.7.7.23 | - | -

Genes: k141_27_114, k141_11_37, k141_10_8, k141_35_212, k141_1_19, k141_27_152, k141_35_43, k141_35_44, k141_60_116, k141_35_157